One subsystem of Model Exported from COBRA Toolbox (Porthmeus/MeMoMe), a genome-scale metabolic model of an organism or community that the file does not name: 11 reactions.

1. FACOAL150(ISO), EC 6.2.1.3
   ATP + CoA + H+ + fa3 -> PPi + AMP + fa3coa  (cytosol) Closed in the default model.

2. FACOAL160(ISO), EC 6.2.1.3
   ATP + CoA + H+ + fa6 -> PPi + AMP + fa6coa  (cytosol) Closed in the default model.

3. FACOAL170(ISO), EC 6.2.1.3
   ATP + CoA + H+ + fa11 -> PPi + AMP + fa11coa  (cytosol) Closed in the default model.

4. fatty-acid--CoA ligase (octadecanoate), EC 6.2.1.3
   ATP + CoA + H+ + ocdca -> PPi + AMP + strcoa  (cytosol) Closed in the default model.

5. FACOAL140(ISO), EC 6.2.1.3
   ATP + CoA + H+ + fa1 -> PPi + AMP + fa1coa  (cytosol) Closed in the default model.

6. FACOAL150(anteiso), EC 6.2.1.3
   ATP + CoA + H+ + fa4 -> PPi + AMP + fa4coa  (cytosol) Closed in the default model.

7. FACOAL170(anteiso), EC 6.2.1.3
   ATP + CoA + H+ + fa12 -> PPi + AMP + fa12coa  (cytosol) Closed in the default model.

8. fatty-acid--CoA ligase (tetradecanoate), EC 6.2.1.3
   ATP + CoA + H+ + Myristic acid -> PPi + AMP + Myristoyl-CoA  (cytosol) Closed in the default model.

9. fatty-acid--CoA ligase (octadecenoate)
   ATP + CoA + H+ + octadecenoate -> PPi + AMP + Octadecenoyl-CoA  (cytosol) Closed in the default model.

10. fatty-acid--CoA ligase (hexadecenoate), peroxisomal
   ATP + CoA + H+ + hexadecenoate -> PPi + AMP + Hexadecenoyl-CoA  (cytosol) Closed in the default model.

11. Palmitate:CoA ligase (AMP-forming), EC 6.2.1.3
   ATP + CoA + H+ + Palmitate -> PPi + AMP + Palmitoyl-CoA  (cytosol) Closed in the default model.

Subsystem: (77) Fatty acid activation